AGORA2 Enterococcus faecalis B1005, a genome-scale metabolic model of Enterococcus faecalis B1005: subsystems with one or two reactions

Benzoate degradation
1. 4-oxalocrotonate tautomerase (2HMCOXT), EC 5.3.2.6
   2-Hydroxymuconate ⇌ 4-Oxalocrotonate  (cytosol)
   Genes: SMW_RS17095
2. 4-carboxymuconolactone decarboxylase (CMLDC), EC 4.1.1.44
   2-Carboxy-2,5-dihydro-5-oxofuran-2-acetate + H+ → 5-Oxo-4,5-dihydrofuran-2-acetate + CO2  (cytosol)
   Genes: SMW_RS17750

Vitamin B6 metabolism
1. 4-Hydroxy-L-threonine synthase (4HTHRS), EC 4.2.3.1
   H2O + O-Phospho-4-hydroxy-L-threonine → 4-Hydroxy-L-threonine + phosphate  (cytosol)
   Genes: SMW_RS14965
2. Pyridoxal Kinase (PYDXK), EC 2.7.1.35
   ATP + Pyridoxal → ADP + H+ + Pyridoxal 5-phosphate  (cytosol)

Aminobenzoate degradation
1. 4-Nitrophenyl phosphate phosphohydrolase (4NTPPH2), EC 3.1.3.1, 3.1.3.2, 3.1.3.41
   4-nitrophenyl phosphate(2-) + H2O → H+ + phosphate + 4-Hydroxynitrobenzene, p-Nitrophenol  (cytosol)
   Genes: SMW_RS18030

Ascorbate and aldarate metabolism
1. L-ascorbate 6-phosphate lactonase (ASCBPL), EC 3.1.1.-
   L-ascorbate-6-phosphate + H2O → 3-keto-L-gulonate-6-phosphate + H+  (cytosol)
   Genes: SMW_RS08990

Beta-alanine metabolism
1. Aspartate 1-Decarboxylase (ASP1DC), EC 4.1.1.11, 4.1.1.15
   L-aspartate + H+ → beta-alanine + CO2  (cytosol)
   Genes: 1157378.3.1916.peg

Biotin metabolism
1. biotin-carboxyl-carrier-protein:carbon-dioxide ligase (ADP-forming) (BTNCLi)
   Holocarboxylase (biotin covalent bound to Lys residue of apoC) + ATP + Bicarbonate → ADP + Carboxybiotin-carboxyl-carrier protein + H+ + phosphate  (cytosol)
   Genes: SMW_RS17180 and SMW_RS19270 and unknown gene and SMW_RS17190

Nucleotide sugar metabolism
1. Glucose-1-Phosphate Thymidylyltransferase (G1PTT), EC 2.7.7.24
   dTTP + D-Glucose 1-phosphate + H+ → dTDP-glucose(2-) + Diphosphate  (cytosol)
   Genes: SMW_RS14135
2. DTDPglucose 4, 6-Dehydratase (TDPGDH), EC 4.2.1.46
   dTDP-glucose(2-) → dTDP-4-dehydro-6-deoxy-alpha-D-glucose(2-) + H2O  (cytosol)
   Genes: SMW_RS14040 or SMW_RS14125

Heparan sulfate degradation
1. B-galactosidase (Lactulose) (GALASE_LACTL)
   H2O + Lactulose → D-Fructose + D-Galactose  (cytosol)
   Genes: 1157378.3.1910_15.peg or 1157378.3.2684_12.peg or 1157378.3.919_15.peg

tRNA Charging
1. glutamyl-tRNA reductase (GLUTRR), EC 1.2.1.70
   L-Glutamyl-tRNA(Glu) + H+ + NADPH → L-Glutamate 1-semialdehyde + NADP+ + tRNA (Glu)  (cytosol)
2. Glutamyl-tRNA synthetase (GLUTRS), EC 6.1.1.17
   ATP + L-glutamate + tRNA (Glu) → AMP + L-Glutamyl-tRNA(Glu) + Diphosphate  (cytosol)
   Genes: SMW_RS04455

Tetrahydrobiopterin metabolism
1. GTP Cyclohydrolase I (GTPCI), EC 3.5.4.16
   GTP + H2O → 7,8-dihydroneopterin 3-triphosphate(4-) + Formate + H+  (cytosol)
   Genes: 1157378.3.3267_1.peg

Miscellaneous
1. Carboxylic Acid Dissociation (H2CO3D), EC 4.2.1.1
   CO2 + H2O ⇌ H+ + Bicarbonate  (cytosol)

Selenoamino acid metabolism
1. Cystathionine Gamma-Lyase (HMR_7137), EC 4.4.1.1
   H2O + selenomethionine ⇌ 2-Oxobutanoate + Methaneselenol + Ammonium  (cytosol)
   Genes: 1157378.3.291.peg
2. Selenophosphate Synthase (SELNPS), EC 2.7.9.3
   ATP + H2O + Selenide → AMP + phosphate + Selenophosphate  (cytosol)
   Genes: SMW_RS15490

Biosynthesis of siderophore group nonribosomal peptides
1. isochorismatase (ICHORT), EC 3.3.2.1
   H2O + Isochorismate → 2,3-Dihydro-2,3-dihydroxybenzoate + Pyruvate  (cytosol)
   Genes: SMW_RS18595

Unassigned
1. Oxaloacetate Decarboxylase (OAADC), EC 1.1.1.38, 1.1.1.40, 4.1.1.-, 4.1.1.3
   H+ + Oxaloacetate → CO2 + Pyruvate  (cytosol)
   Genes: SMW_RS04175 or SMW_RS04215 or SMW_RS04210 or SMW_RS04170
2. ATP:(R)-Glycerate 3-Phosphotransferase Ec:2.7.1.31 (r0339)
   ATP + D-glycerate → 3-Phospho-D-glycerate + ADP + H+  (cytosol)
   Genes: SMW_RS15850

Oxidative phosphorylation
1. Inorganic Diphosphatase (PPA), EC 3.6.1.1
   H2O + Diphosphate → H+ + 2 phosphate  (cytosol)
   Genes: SMW_RS11340

Lipoate metabolism
1. RE1944 (RE1944C), EC 2.3.1.65
   ATP + Lipoate ⇌ lipoyl-AMP(1-) + Diphosphate  (cytosol)
   Genes: SMW_RS16530 or SMW_RS06645

Lipopolysaccharide biosynthesis
1. dTDP-4-dehydrorhamnose reductase, reversible (TDPDRRr), EC 1.1.1.133
   dTDP-4-dehydro-6-deoxy-L-mannose(2-) + H+ + NADPH ⇌ dTDP-L-rhamnose + NADP+  (cytosol)
   Genes: SMW_RS14120

Others
1. Peptide-methionine thioredoxin-disulfide S-oxidoreductase (TRDOXOX)
   H2O + Peptide-L-methionine + Oxidized thioredoxin ⇌ Peptide-L-methionine (R)-S-oxide + Reduced thioredoxin  (cytosol)
   Genes: SMW_RS18925

Sulfur metabolism
1. Thioredoxin reductase (EC 1.8.1.9) (TRDRr)
   H+ + NADPH + Oxidized thioredoxin ⇌ NADP+ + Reduced thioredoxin  (cytosol)
   Genes: SMW_RS10035 or SMW_RS17320